One subsystem of AGORA2 Staphylococcus aureus subsp aureus VRS9, a genome-scale metabolic model of Staphylococcus aureus subsp aureus VRS9, version 2.01: 189 reactions and 145 genes (part 2 of 2).

reaction | equation | compartment | EC | gene rule | PMID
Glycyl-L-tyrosine transport via ABC system | ATP [cytosol] + Glycyl-L-tyrosine [extracellular space] + H2O [cytosol] -> ADP [cytosol] + Glycyl-L-tyrosine [cytosol] + H+ [cytosol] + phosphate [cytosol] | several | - | (MQQ_RS09945 or MQQ_RS09930) or (MQQ_RS09955 or MQQ_RS09920) or MQQ_RS09925 or MQQ_RS17535 or (MQQ_RS06635 or MQQ_RS09940 or MQQ_RS09935) | -
Glycine Reversible Transport via Proton Symport | Glycine [extracellular space] + H+ [extracellular space] <-> Glycine [cytosol] + H+ [cytosol] | several | - | 1116222.3.1651_7.peg or 1116222.3.2368_7.peg | -
H2O Transport via Diffusion | H2O [extracellular space] <-> H2O [cytosol] | several | - | - | -
h2s transport (diffusion) | Hydrogen sulfide [extracellular space] <-> Hydrogen sulfide [cytosol] | several | - | - | -
Heme transport via ABC system | ATP [cytosol] + H2O [cytosol] + Protoheme [extracellular space] -> ADP [cytosol] + H+ [cytosol] + Protoheme [cytosol] + phosphate [cytosol] | several | 3.6.3.41 | MQQ_RS16130 and (MQQ_RS16135 or MQQ_RS10155 or MQQ_RS06050) and MQQ_RS16125 | -
Mercury (Hg+2) ABC transporter | ATP [cytosol] + H2O [cytosol] + Hg2+ [cytosol] -> ADP [cytosol] + H+ [cytosol] + Hg2+ [extracellular space] + phosphate [cytosol] | several | - | MQQ_RS17970 | -
Transport of L-Histidine by Y+ Transporter | L-histidine [cytosol] <-> L-histidine [extracellular space] | several | - | 1116222.3.2248_16.peg | -
L-isoleucine reversible transport via proton symport | H+ [extracellular space] + L-isoleucine [extracellular space] <-> H+ [cytosol] + L-isoleucine [cytosol] | several | - | MQQ_RS06975 or MQQ_RS11990 or MQQ_RS06395 | -
Transport of L-Isoleucine  via Sodium Symport | L-isoleucine [extracellular space] + Sodium [extracellular space] -> L-isoleucine [cytosol] + Sodium [cytosol] | several | - | 1116222.3.164_27.peg or 1116222.3.287_27.peg | -
Inosine Transport in via Proton Symport, Reversible | H+ [extracellular space] + Inosine [extracellular space] <-> H+ [cytosol] + Inosine [cytosol] | several | - | MQQ_RS07960 | -
Lactose transport via PEP:Pyr PTS | Lactose [extracellular space] + Phosphoenolpyruvate [cytosol] -> Lactose 6-phosphate [cytosol] + Pyruvate [cytosol] | several | 2.8.3.1 | MQQ_RS16200 or MQQ_RS16205 or MQQ_RS16200 | -
L-leucine reversible transport via proton symport | H+ [extracellular space] + L-leucine [extracellular space] <-> H+ [cytosol] + L-leucine [cytosol] | several | - | MQQ_RS06395 or MQQ_RS11990 or MQQ_RS06975 | -
Transport of L-Leucine via Sodium Symport | L-leucine [extracellular space] + Sodium [extracellular space] -> L-leucine [cytosol] + Sodium [cytosol] | several | - | 1116222.3.164_27.peg or 1116222.3.287_27.peg | -
L-lysine transport out via proton antiport (cytoplasm to extracellular) | H+ [extracellular space] + L-lysine [cytosol] -> H+ [cytosol] + L-lysine [extracellular space] | several | - | MQQ_RS09365 | -
L-Lactate Reversible Transport via Proton Symport | H+ [extracellular space] + L-lactate [extracellular space] <-> H+ [cytosol] + L-lactate [cytosol] | several | - | MQQ_RS06020 or MQQ_RS17045 | -
na1[c]/malate symporter | L-malate [extracellular space] + Sodium [extracellular space] <-> L-malate [cytosol] + Sodium [cytosol] | several | - | MQQ_RS18725 | -
L-malate reversible transport via proton symport | H+ [extracellular space] + L-malate [extracellular space] <-> H+ [cytosol] + L-malate [cytosol] | several | - | MQQ_RS18725 | -
maltohexaose transport via ABC system | ATP [cytosol] + H2O [cytosol] + Maltohexaose [extracellular space] -> ADP [cytosol] + H+ [cytosol] + Maltohexaose [cytosol] + phosphate [cytosol] | several | - | MQQ_RS06530 or MQQ_RS06535 or MQQ_RS06520 or MQQ_RS06525 | -
Maltotriose transport via ABC system | ATP [cytosol] + H2O [cytosol] + maltotriose [extracellular space] -> ADP [cytosol] + H+ [cytosol] + maltotriose [cytosol] + phosphate [cytosol] | several | 3.6.3 | MQQ_RS06535 and MQQ_RS06520 and MQQ_RS06530 and MQQ_RS06525 | -
maltose transport via ABC system | ATP [cytosol] + H2O [cytosol] + Maltose [extracellular space] -> ADP [cytosol] + H+ [cytosol] + Maltose [cytosol] + phosphate [cytosol] | several | 3.6.3.19 | MQQ_RS06520 or MQQ_RS06520 or (MQQ_RS06535 and MQQ_RS06525 and MQQ_RS06530) | -
maltose transport via PEP:Pyr PTS | Maltose [extracellular space] + Phosphoenolpyruvate [cytosol] -> Maltose 6-phosphate [cytosol] + Pyruvate [cytosol] | several | - | unknown gene and MQQ_RS06660 and MQQ_RS10390 and MQQ_RS06660 | -
Mannose-6-phosphate transport via phosphate antiport | D-Mannose 6-phosphate [extracellular space] + 2 phosphate [cytosol] -> D-Mannose 6-phosphate [cytosol] + 2 phosphate [extracellular space] | several | - | MQQ_RS06560 | -
mannose transport via ABC transporter | ATP [cytosol] + H2O [cytosol] + D-Mannose [extracellular space] -> ADP [cytosol] + H+ [cytosol] + D-Mannose [cytosol] + phosphate [cytosol] | several | - | - | -
D-mannose transport via PEP:Pyr PTS | D-Mannose [extracellular space] + Phosphoenolpyruvate [cytosol] -> D-Mannose 6-phosphate [cytosol] + Pyruvate [cytosol] | several | - | MQQ_RS18465 and MQQ_RS18465 and unknown gene and MQQ_RS10390 and MQQ_RS18465 | -
L-methionyl-L-alanine transport via ABC system | ATP [cytosol] + H2O [cytosol] + L-methionyl-L-alanine [extracellular space] -> ADP [cytosol] + H+ [cytosol] + L-methionyl-L-alanine [cytosol] + phosphate [cytosol] | several | - | (MQQ_RS09945 or MQQ_RS09930) or (MQQ_RS09955 or MQQ_RS09920) or MQQ_RS09925 or MQQ_RS17535 or (MQQ_RS06635 or MQQ_RS09940 or MQQ_RS09935) | -
D-methionine transport via ABC system | ATP [cytosol] + H2O [cytosol] + D-Methionine [extracellular space] -> ADP [cytosol] + H+ [cytosol] + D-Methionine [cytosol] + phosphate [cytosol] | several | - | (MQQ_RS09435 or MQQ_RS07610) and (MQQ_RS07605 or MQQ_RS09430) and unknown gene | -
L-methionine S-oxide transport via ABC system | ATP [cytosol] + H2O [cytosol] + L-Methionine Sulfoxide [extracellular space] -> ADP [cytosol] + H+ [cytosol] + L-Methionine Sulfoxide [cytosol] + phosphate [cytosol] | several | - | unknown gene and (MQQ_RS09430 or MQQ_RS07605) and (MQQ_RS09435 or MQQ_RS07610) | -
L-methionine R-oxide transport via ABC system | ATP [cytosol] + H2O [cytosol] + L-methionine-R-sulfoxide [extracellular space] -> ADP [cytosol] + H+ [cytosol] + L-methionine-R-sulfoxide [cytosol] + phosphate [cytosol] | several | - | (MQQ_RS07610 or MQQ_RS09435) and unknown gene and (MQQ_RS09430 or MQQ_RS07605) | -
L-methionine transport via ABC system | ATP [cytosol] + H2O [cytosol] + L-methionine [extracellular space] -> ADP [cytosol] + H+ [cytosol] + L-methionine [cytosol] + phosphate [cytosol] | several | - | 1116222.3.2622_28.peg or 1116222.3.2623_27.peg or 1116222.3.2624_26.peg or 1116222.3.418_23.peg or 1116222.3.771_23.peg | -
L-methionine reversible transport via proton symport | H+ [extracellular space] + L-methionine [extracellular space] <-> H+ [cytosol] + L-methionine [cytosol] | several | - | 1116222.3.2258.peg | -
Menaquinone Secretion/ Uptake (Menaquinone 8) | Menaquinone 8 [cytosol] <-> Menaquinone 8 [extracellular space] | several | - | - | -
mannitol transport via PEP:Pyr PTS | D-Mannitol [extracellular space] + Phosphoenolpyruvate [cytosol] -> D-Mannitol 1-phosphate [cytosol] + Pyruvate [cytosol] | several | - | MQQ_RS16000 and MQQ_RS16010 and MQQ_RS16000 and unknown gene and MQQ_RS10390 | -
manganese transport via ABC system | ATP [cytosol] + H2O [cytosol] + Mn2+ [extracellular space] -> ADP [cytosol] + H+ [cytosol] + Mn2+ [cytosol] + phosphate [cytosol] | several | 3.6.3.35 | MQQ_RS08525 and MQQ_RS08530 and unknown gene and MQQ_RS08520 | -
manganese transport in via proton symport | H+ [extracellular space] + Mn2+ [extracellular space] -> H+ [cytosol] + Mn2+ [cytosol] | several | - | MQQ_RS10495 | -
Menaquinone 7 secretion | Menaquinone 7 [cytosol] -> Menaquinone 7 [extracellular space] | several | - | - | -
Nicotinic acid transport by proton symport reversible | H+ [cytosol] + Nicotinate [cytosol] <-> H+ [extracellular space] + Nicotinate [extracellular space] | several | - | - | -
sodium transport out via proton antiport | H+ [extracellular space] + Sodium [cytosol] -> H+ [cytosol] + Sodium [extracellular space] | several | - | (MQQ_RS17400 or MQQ_RS08510 or MQQ_RS10025) or ((MQQ_RS17400 or MQQ_RS08510 or MQQ_RS10025) and MQQ_RS16715) | -
Nicotinamide transport by proton symport reversible | H+ [cytosol] + Nicotinamide [cytosol] <-> H+ [extracellular space] + Nicotinamide [extracellular space] | several | - | - | -
Transport of Ammonium ion | Ammonium [extracellular space] <-> Ammonium [cytosol] | several | 3.2.1.18 | - | -
nickel transport via ABC system | ATP [cytosol] + H2O [cytosol] + nickel [extracellular space] -> ADP [cytosol] + H+ [cytosol] + nickel [cytosol] + phosphate [cytosol] | several | 3.6.3.24 | MQQ_RS18740 | -
nitrate transport in via proton symport | H+ [extracellular space] + Nitrate [extracellular space] -> H+ [cytosol] + Nitrate [cytosol] | several | - | MQQ_RS17145 | -
nitrate transport in via nitrite antiport | Nitrite [cytosol] + Nitrate [extracellular space] -> Nitrite [extracellular space] + Nitrate [cytosol] | several | - | 1116222.3.2320_15.peg | -
O2 transport in via diffusion | O2 [extracellular space] -> O2 [cytosol] | several | - | - | -
Lead (Pb+2) ABC transporter | ATP [cytosol] + H2O [cytosol] + Lead [cytosol] -> ADP [cytosol] + H+ [cytosol] + Lead [extracellular space] + phosphate [cytosol] | several | - | MQQ_RS17970 | -
pimelate transport via diffusion, reversible | Pimelate [extracellular space] <-> Pimelate [cytosol] | several | - | - | -
phosphate transport via ABC system | ATP [cytosol] + H2O [cytosol] + phosphate [extracellular space] -> ADP [cytosol] + H+ [cytosol] + 2 phosphate [cytosol] | several | 3.6.3.27 | MQQ_RS11900 and MQQ_RS11890 and MQQ_RS11895 and MQQ_RS11905 | -
PIt6b irreversible | H+ [extracellular space] + phosphate [extracellular space] -> H+ [cytosol] + phosphate [cytosol] | several | - | MQQ_RS08680 | -
PIt7ir | 3 Sodium [extracellular space] + phosphate [extracellular space] -> 3 Sodium [cytosol] + phosphate [cytosol] | several | - | MQQ_RS05995 | -
Pantothenate sodium symporter | Sodium [extracellular space] + (R)-Pantothenate [extracellular space] -> Sodium [cytosol] + (R)-Pantothenate [cytosol] | several | - | 1116222.3.1854_1.peg | -
Diphosphate export via proton symport | H+ [cytosol] + Diphosphate [cytosol] -> H+ [extracellular space] + Diphosphate [extracellular space] | several | - | MQQ_RS08680 | -
Transport of Proline via Pat4 | L-proline [extracellular space] <-> L-proline [cytosol] | several | - | MQQ_RS08235 | -
L proline transport in via proton symport | H+ [extracellular space] + L-proline [extracellular space] -> H+ [cytosol] + L-proline [cytosol] | several | - | MQQ_RS08235 | -
Na+/Proline-L Symporter | Sodium [extracellular space] + L-proline [extracellular space] -> Sodium [cytosol] + L-proline [cytosol] | several | - | MQQ_RS14885 | -
Putrescine-ABC transport | ATP [cytosol] + H2O [cytosol] + Putrescine [extracellular space] -> ADP [cytosol] + H+ [cytosol] + phosphate [cytosol] + Putrescine [cytosol] | several | 3.6.3.31 | unknown gene and MQQ_RS10475 and unknown gene and MQQ_RS10465 and unknown gene and MQQ_RS10480 and MQQ_RS10470 | -
riboflavin transport in via proton symport reversible | H+ [extracellular space] + Riboflavin [extracellular space] <-> H+ [cytosol] + Riboflavin [cytosol] | several | - | MQQ_RS12355 | -
salicin transport via PEP:Pyr PTS | Phosphoenolpyruvate [cytosol] + Salicin [extracellular space] -> Pyruvate [cytosol] + Salicin 6-phosphate [cytosol] | several | - | unknown genes and MQQ_RS10390 and unknown gene | -
D sorbitol transport via PEPPyr PTS | Phosphoenolpyruvate [cytosol] + D-glucitol [extracellular space] -> Pyruvate [cytosol] + D-Sorbitol 6-phosphate [cytosol] | several | - | unknown genes and MQQ_RS10390 | -
L-serine reversible transport via proton symport | H+ [extracellular space] + L-serine [extracellular space] <-> H+ [cytosol] + L-serine [cytosol] | several | - | MQQ_RS17395 or MQQ_RS13720 | -
Siroheme transport via ABC system | ATP [cytosol] + H2O [cytosol] + Siroheme [extracellular space] -> ADP [cytosol] + H+ [cytosol] + phosphate [cytosol] + Siroheme [cytosol] | several | - | - | -
sulfate transport in via proton symport | H+ [extracellular space] + sulfate [extracellular space] <-> H+ [cytosol] + sulfate [cytosol] | several | - | - | -
spermidine transport via ABC system | ATP [cytosol] + H2O [cytosol] + Spermidine [extracellular space] -> ADP [cytosol] + H+ [cytosol] + phosphate [cytosol] + Spermidine [cytosol] | several | 3.6.3.31 | unknown gene and MQQ_RS10475 and unknown gene and MQQ_RS10470 and unknown gene and MQQ_RS10480 and MQQ_RS10465 | -
succinate transport via proton symport | H+ [extracellular space] + Succinate [extracellular space] <-> H+ [cytosol] + Succinate [cytosol] | several | - | - | -
sucrose transport via PEP:Pyr PTS | Phosphoenolpyruvate [cytosol] + Sucrose [extracellular space] -> Pyruvate [cytosol] + Sucrose 6-phosphate [cytosol] | several | 2.7.1.69 | MQQ_RS17100 and MQQ_RS17100 and MQQ_RS10390 and unknown gene | -
Thymidine Transport in via Proton Symport Reversible | H+ [extracellular space] + Thymidine [extracellular space] <-> H+ [cytosol] + Thymidine [cytosol] | several | - | MQQ_RS07960 | -
Thymidine Transport in via Sodium Symport | Sodium [extracellular space] + Thymidine [extracellular space] -> Sodium [cytosol] + Thymidine [cytosol] | several | - | MQQ_RS07010 | -
thiamine transport via ABC system | ATP [cytosol] + H2O [cytosol] + Thiamin [extracellular space] -> ADP [cytosol] + H+ [cytosol] + phosphate [cytosol] + Thiamin [cytosol] | several | - | - | -
Thiamine Transprot (Passive - Red Blood Cell) | Thiamin [extracellular space] <-> Thiamin [cytosol] | several | - | - | -
Trimethylamine N-oxide transport via proton symport, reversible | H+ [extracellular space] + Trimethylamine N-oxide [extracellular space] <-> H+ [cytosol] + Trimethylamine N-oxide [cytosol] | several | - | - | -
Trimethylamine transport via proton symport, reversible | H+ [extracellular space] + trimethylamine [extracellular space] <-> H+ [cytosol] + trimethylamine [cytosol] | several | - | - | -
trehalose transport via PEP:Pyr PTS | Phosphoenolpyruvate [cytosol] + Trehalose [extracellular space] -> Pyruvate [cytosol] + alpha,alpha-Trehalose 6-phosphate [cytosol] | several | 2.7.1.69 | unknown genes and MQQ_RS10390 | -
uracil transport in via proton symport | H+ [extracellular space] + uracil [extracellular space] -> H+ [cytosol] + uracil [cytosol] | several | - | MQQ_RS10965 | -
Urea Transport via Facilitate Diffusion | Urea [extracellular space] <-> Urea [cytosol] | several | - | MQQ_RS16650 | -
Uridine Transport in via Proton Symport Reversible | H+ [extracellular space] + Uridine [extracellular space] <-> H+ [cytosol] + Uridine [cytosol] | several | - | MQQ_RS07960 | -
Uridine Transport in via Sodium Symport | Sodium [extracellular space] + Uridine [extracellular space] -> Sodium [cytosol] + Uridine [cytosol] | several | - | MQQ_RS07010 | -
L-valine reversible transport via proton symport | H+ [extracellular space] + L-valine [extracellular space] <-> H+ [cytosol] + L-valine [cytosol] | several | - | MQQ_RS06975 or MQQ_RS06395 or MQQ_RS11990 | -
L-Valine Transport in via Sodium Symport | Sodium [extracellular space] + L-valine [extracellular space] -> Sodium [cytosol] + L-valine [cytosol] | several | - | 1116222.3.164_27.peg or 1116222.3.287_27.peg | -
xanthine transport in via proton symport | H+ [extracellular space] + Xanthine [extracellular space] -> H+ [cytosol] + Xanthine [cytosol] | several | - | 1116222.3.369.peg | -
zinc transport via ABC system | ATP [cytosol] + H2O [cytosol] + Zinc [extracellular space] -> ADP [cytosol] + H+ [cytosol] + phosphate [cytosol] + Zinc [cytosol] | several | 3.6.3.5 | MQQ_RS13045 and MQQ_RS13040 and unknown gene | -
Major Facilitator (Mfs) Tcdb:2.A.18.6.3 | L-glutamate [extracellular space] + Sodium [extracellular space] -> L-glutamate [cytosol] + Sodium [cytosol] | several | - | MQQ_RS16935 | -
Free Diffusion | formaldehyde [extracellular space] <-> formaldehyde [cytosol] | several | - | - | -
Major Facilitator(MFS) TCDB:2.A.1.14.6 | Chloride [extracellular space] <-> Chloride [cytosol] | several | - | - | -
7-Aminoclonazepam transport, reversible, hypothetical reaction | 7-Aminoclonazepam [extracellular space] <-> 7-Aminoclonazepam [cytosol] | several | - | - | -
7-Amino Nitrozepam transport, reversible, hypothetical reaction | 7-Amino Nitrozepam [extracellular space] <-> 7-Amino Nitrozepam [cytosol] | several | - | - | -
Chloramphenicol transport, reversible, hypothetical reaction | Chloramphenicol [extracellular space] <-> Chloramphenicol [cytosol] | several | - | - | -
Clonazepam transport, reversible, hypothetical reaction | Clonazepam [extracellular space] <-> Clonazepam [cytosol] | several | - | - | -
Nitrosochloramphenicol transport, reversible, hypothetical reaction | Nitrosochloramphenicol [extracellular space] <-> Nitrosochloramphenicol [cytosol] | several | - | - | -
Nitrazepam transport, reversible, hypothetical reaction | Nitrazepam, Benzalin, Neozepam [extracellular space] <-> Nitrazepam, Benzalin, Neozepam [cytosol] | several | - | - | -
Adenosylcobalamin transport via ABC system | Adenosylcobalamin [extracellular space] + ATP [cytosol] + H2O [cytosol] -> Adenosylcobalamin [cytosol] + ADP [cytosol] + H+ [cytosol] + phosphate [cytosol] | several | - | 1116222.3.2110_55.peg or 1116222.3.568_55.peg | -
Release of B12 by SIMPle Diffusion | Adenosylcobalamin [cytosol] -> Adenosylcobalamin [extracellular space] | several | - | - | -
Cob(1)alamin transport via ABC system | ATP [cytosol] + Cob(I)alamin [extracellular space] + H2O [cytosol] -> ADP [cytosol] + Cob(I)alamin [cytosol] + H+ [cytosol] + phosphate [cytosol] | several | 3.6.3.33 | - | -
Cobalamin secretion | Cob(I)alamin [cytosol] -> Cob(I)alamin [extracellular space] | several | - | - | -
Copper transport via ABC system | ATP [cytosol] + Cu2+ [extracellular space] + H2O [cytosol] -> ADP [cytosol] + Cu2+ [cytosol] + H+ [cytosol] + phosphate [cytosol] | several | 3.6.3.4 | MQQ_RS17970 | -
Copper export via ATPase | ATP [cytosol] + Cu2+ [cytosol] + H2O [cytosol] -> ADP [cytosol] + Cu2+ [extracellular space] + H+ [cytosol] + phosphate [cytosol] | several | 3.6.3, 3.6.3.4 | MQQ_RS17970 | -
H+/K+ Gastric/Non-Gastric P-ATPase And ABC ATPase | ATP [cytosol] + H2O [cytosol] + potassium [extracellular space] -> ADP [cytosol] + H+ [extracellular space] + potassium [cytosol] + phosphate [cytosol] | several | 3.6.3.10, 3.6.3.12 | (MQQ_RS15630 or MQQ_RS05865) or (MQQ_RS05860 or MQQ_RS15635) or (MQQ_RS05870 or MQQ_RS15625) | -
potassium transport via uniport reversible (facilitated diffusion) | potassium [extracellular space] <-> potassium [cytosol] | several | - | - | -
potassium proton antiporter irreversible | H+ [extracellular space] + potassium [cytosol] -> H+ [cytosol] + potassium [extracellular space] | several | - | MQQ_RS10410 | -
ammonium transport out via K+ antiport | potassium [cytosol] + Ammonium [extracellular space] -> potassium [extracellular space] + Ammonium [cytosol] | several | - | MQQ_RS15455 | -
magnesium transport via ABC system | ATP [cytosol] + H2O [cytosol] + magnesium [extracellular space] -> ADP [cytosol] + H+ [cytosol] + magnesium [cytosol] + phosphate [cytosol] | several | 3.6.3.2 | - | -
magnesium transport in/out via permease (no H+) | magnesium [cytosol] <-> magnesium [extracellular space] | several | - | MQQ_RS17095 or MQQ_RS16945 | -
D-ribose transport out via ABC system | ATP [cytosol] + H2O [cytosol] + D-ribose [cytosol] -> ADP [cytosol] + H+ [cytosol] + phosphate [cytosol] + D-ribose [extracellular space] | several | - | unknown gene and MQQ_RS06795 and unknown genes | -
D-ribose transport via ABC system | ATP [cytosol] + H2O [cytosol] + D-ribose [extracellular space] -> ADP [cytosol] + H+ [cytosol] + phosphate [cytosol] + D-ribose [cytosol] | several | 3.6.3.17 | unknown genes and MQQ_RS06795 and unknown gene) or MQQ_RS06800 | -

Subsystem: Transport, extracellular